Vitamin B6 metabolism - Streptococcus pneumoniae D39 (virulent serotype 2)
KEGG pathway spd00750
Organism: Streptococcus pneumoniae D39 (virulent serotype 2) (Prokaryotes > Bacteria > Bacilli > Streptococcus)
Derived from the reference map by orthology, which does not show that the pathway is active here.
Class: Metabolism > Metabolism of cofactors and vitamins

Reactions
  D-Ribose 5-phosphate + D-Glyceraldehyde 3-phosphate + L-Glutamine => Pyridoxal phosphate. D-Ribose 5-phosphate + D-Glyceraldehyde 3-phosphate + L-Glutamine <=> Pyridoxal phosphate + L-Glutamate + 3 H2O + Orthophosphate (R10089, EC 4.3.3.6). Catalysed by pyridoxal 5'-phosphate synthase pdxS subunit: SPD_1297; pyridoxal 5'-phosphate synthase pdxT subunit: SPD_1296.
  O-Phospho-4-hydroxy-L-threonine => 4-Hydroxy-L-threonine. O-Phospho-4-hydroxy-L-threonine + H2O <=> 4-Hydroxy-L-threonine + Orthophosphate (R05086, EC 4.2.3.1). Catalysed by threonine synthase: thrC (SPD_1877).
  Pyridoxal => Pyridoxal phosphate. ATP + Pyridoxal <=> ADP + Pyridoxal phosphate (R00174, EC 2.7.1.35). Catalysed by pyridoxine kinase: SPD_1423.
  Pyridoxine => Pyridoxine phosphate. ATP + Pyridoxine <=> ADP + Pyridoxine phosphate (R01909, EC 2.7.1.35). Catalysed by pyridoxine kinase: SPD_1423.
  Pyridoxamine => Pyridoxamine phosphate. ATP + Pyridoxamine <=> ADP + Pyridoxamine phosphate (R02493, EC 2.7.1.35). Catalysed by pyridoxine kinase: SPD_1423.

Modules complete in this genome
  Pyridoxal phosphate biosynthesis, R5P + glyceraldehyde-3P + glutamine => pyridoxal-P (M00916)
